One subsystem of Lactobacillus plantarum strain P22 (Tjmoutinho/Lactobacillus), a genome-scale metabolic model of Lactiplantibacillus plantarum: 43 reactions and 40 genes.
The model file names no subsystems; reactions are grouped by the subsystem or pathway that their identifiers have in BiGG, VMH, KEGG or MetaCyc, so a group may be only a fragment of its pathway.

1. ATP:CMP phosphotransferase, EC 2.7.4.14, 2.7.4.25
   ATP + CMP + H+ ⇌ ADP + CDP  (cytosol)
   Genes: 1590_._325_._peg_._765

2. 2'-Deoxycytidine diphosphate:oxidized-thioredoxin 2'-oxidoreductase, EC 1.17.4.1
   CDP + trdrd → H2O + dCDP + trdox  (cytosol)
   Genes: 1590_._325_._peg_._1078 and 1590_._325_._peg_._230 and 1590_._325_._peg_._231

3. ATP:dCDP phosphotransferase, EC 2.7.4.6
   ATP + dCDP ⇌ ADP + dCTP  (cytosol)
   Genes: 1590_._325_._peg_._2426

4. ATP:dCMP phosphotransferase, EC 2.7.4.14, 2.7.4.25
   ATP + H+ + dCMP ⇌ ADP + dCDP  (cytosol)
   Genes: 1590_._325_._peg_._765

5. NADPH:oxidized-thioredoxin oxidoreductase, EC 1.6.4.5, 1.8.1.9
   NADPH + H+ + trdox ⇌ NADP + trdrd  (cytosol)
   Genes: 1590_._325_._peg_._164 or 1590_._325_._peg_._3146

6. 2'-Deoxyuridine 5'-triphosphate:oxydized-thioredoxin 2'-oxidoreductase, EC 1.17.4.2
   CTP + trdrd → H2O + dCTP + trdox  (cytosol)
   Genes: 1590_._325_._peg_._1739

7. 2'-Deoxyuridine 5'-triphosphate:oxydized-thioredoxin 2'-oxidoreductase, EC 1.17.4.2
   UTP + trdrd → H2O + dUTP + trdox  (cytosol)
   Genes: 1590_._325_._peg_._1739

8. ATP:dUDP phosphotransferase, EC 2.7.4.6
   ATP + dUDP ⇌ ADP + dUTP  (cytosol)
   Genes: 1590_._325_._peg_._2426

9. dUTP nucleotidohydrolase, EC 3.6.1.19, 3.6.1.23
   H2O + dUTP → PPi + 2 H+ + dUMP  (cytosol)
   Genes: 1590_._325_._peg_._253 or 1590_._325_._peg_._582

10. ATP:deoxyuridine 5'-phosphotransferase, EC 2.7.1.21
   ATP + Deoxyuridine ⇌ ADP + H+ + dUMP  (cytosol)
   Genes: 1590_._325_._peg_._2101

11. ATP:dUMP phosphotransferase, EC 2.7.4.4, 2.7.4.9
   ATP + H+ + dUMP ⇌ ADP + dUDP  (cytosol)
   Genes: 1590_._325_._peg_._1228

12. 5,10-Methylenetetrahydrofolate:dUMP C-methyltransferase, EC 2.1.1.45
   5-10-Methylenetetrahydrofolate + dUMP → dTMP + Dihydrofolate  (cytosol)
   Genes: 1590_._325_._peg_._754

13. ATP:thymidine 5'-phosphotransferase, EC 2.7.1.21
   ATP + Thymidine ⇌ ADP + H+ + dTMP  (cytosol)
   Genes: 1590_._325_._peg_._2101

14. ATP:dTMP phosphotransferase, EC 2.7.4.12, 2.7.4.13, 2.7.4.9
   ATP + H+ + dTMP ⇌ ADP + dTDP  (cytosol)
   Genes: 1590_._325_._peg_._222

15. ATP:dTDP phosphotransferase, EC 2.7.4.6
   ATP + dTDP ⇌ ADP + TTP  (cytosol)
   Genes: 1590_._325_._peg_._2426

16. 2'-Deoxyuridine 5'-diphosphate:oxidized-thioredoxin 2'-oxidoreductase, EC 1.17.4.1
   UDP + trdrd → H2O + dUDP + trdox  (cytosol)
   Genes: 1590_._325_._peg_._1078 and 1590_._325_._peg_._230 and 1590_._325_._peg_._231

17. ATP:CDP phosphotransferase, EC 2.7.4.6
   ATP + CDP ⇌ ADP + CTP  (cytosol)
   Genes: 1590_._325_._peg_._2426

18. UTP:ammonia ligase(ADP-forming), EC 6.3.4.2
   ATP + NH3 + UTP ⇌ ADP + Phosphate + CTP + 2 H+  (cytosol)
   Genes: 1590_._325_._peg_._1386 or 1590_._325_._peg_._151

19. dCMP aminohydrolase, EC 3.5.4.12
   H2O + H+ + dCMP → NH3 + dUMP  (cytosol)
   Genes: 1590_._325_._peg_._2159

20. Orotidine-5'-phosphate:diphosphate phospho-alpha-D-ribosyl-transferase, EC 2.4.2.10
   PRPP + Orotate → PPi + H+ + Orotidylic acid  (cytosol)
   Genes: 1590_._325_._peg_._1059 or 1590_._325_._peg_._1038

21. orotidine-5'-phosphate carboxy-lyase (UMP-forming), EC 4.1.1.23
   H+ + Orotidylic acid → CO2 + UMP  (cytosol)
   Genes: 1590_._325_._peg_._1058

22. GTP:uridine 5'-phosphotransferase, EC 2.7.1.48
   GTP + Uridine ⇌ GDP + H+ + UMP  (cytosol)
   Genes: 1590_._325_._peg_._1275

23. ATP:UMP phosphotransferase, EC 2.7.4.14, 2.7.4.22, 2.7.4.4
   ATP + H+ + UMP ⇌ ADP + UDP  (cytosol)
   Genes: 1590_._325_._peg_._2335 or 1590_._325_._peg_._1228

24. ATP:uridine 5'-phosphotransferase, EC 2.7.1.48
   ATP + Uridine ⇌ ADP + H+ + UMP  (cytosol)
   Genes: 1590_._325_._peg_._1275

25. ITP:uridine 5'-phosphotransferase, EC 2.7.1.48
   ITP + Uridine ⇌ H+ + IDP + UMP  (cytosol)
   Genes: 1590_._325_._peg_._1275

26. ITP:cytidine 5'-phosphotransferase, EC 2.7.1.48
   ITP + Cytidine ⇌ CMP + H+ + IDP  (cytosol)
   Genes: 1590_._325_._peg_._765

27. (S)-Dihydroorotate amidohydrolase, EC 3.5.2.3
   H2O + S-Dihydroorotate ⇌ H+ + N-Carbamoyl-L-aspartate  (cytosol)
   Genes: 1590_._325_._peg_._1054

28. GTP:cytidine 5'-phosphotransferase, EC 2.7.1.-, 2.7.1.48
   GTP + Cytidine ⇌ GDP + CMP + H+  (cytosol)
   Genes: 1590_._325_._peg_._1275

29. 2',3'-Cyclic CMP 3'-nucleotidohydrolase, EC 3.1.4.16
   H2O + 2',3'-Cyclic CMP → H+ + 3'-CMP  (cytosol)
   Genes: 1590_._325_._peg_._576

30. 5,6-Dihydrouracil:NAD+ oxidoreductase, EC 1.3.1.1
   NAD + Hydrouracil ⇌ NADH + H+ + Uracil  (cytosol)
   Genes: 1590_._325_._peg_._879

31. uracil hydro-lyase (adding D-ribose 5-phosphate;pseudouridine-5'-phosphate-forming), EC 3.2.-.-, 4.2.1.70
   Uracil + ribose-5-phosphate → H2O + Pseudouridine 5'-phosphate  (cytosol)
   Genes: 1590_._325_._peg_._2609 and 1590_._325_._peg_._2761 and 1590_._325_._peg_._770

32. UMP:diphosphate phospho-alpha-D-ribosyltransferase, EC 2.4.2.9
   Uracil + PRPP → PPi + H+ + UMP  (cytosol)
   Genes: (1590_._325_._peg_._1052 or 1590_._325_._peg_._2608) and 1590_._325_._peg_._2106

33. Uridine:phosphate alpha-D-ribosyltransferase, EC 2.4.2.2, 2.4.2.3
   Phosphate + Uridine ⇌ Uracil + Ribose 1-phosphate  (cytosol)
   Genes: 1590_._325_._peg_._1606

34. 2',3'-Cyclic UMP 3'-nucleotidohydrolase, EC 3.1.4.16
   H2O + 2',3'-Cyclic UMP → H+ + 3'-UMP  (cytosol)
   Genes: 1590_._325_._peg_._576

35. hydrogen-carbonate:L-glutamine amido-ligase (ADP-forming, carbamate-phosphorylating), EC 6.3.5.5
   H2O + 2 ATP + L-Glutamine + H2CO3 → 2 ADP + Phosphate + L-Glutamate + 2 H+ + Carbamoylphosphate  (cytosol)
   Genes: (1590_._325_._peg_._1055 or 1590_._325_._peg_._1359 or 1590_._325_._peg_._2607) and (1590_._325_._peg_._1056 or 1590_._325_._peg_._1360 or 1590_._325_._peg_._2606)

36. Carbamoyl-phosphate:L-aspartate carbamoyltransferase, EC 2.1.3.2
   L-Aspartate + Carbamoylphosphate → Phosphate + H+ + N-Carbamoyl-L-aspartate  (cytosol)
   Genes: 1590_._325_._peg_._1053

37. ATP:cytidine 5'-phosphotransferase, EC 2.7.1.-, 2.7.1.213, 2.7.1.48
   ATP + Cytidine ⇌ ADP + CMP + H+  (cytosol)
   Genes: 1590_._325_._peg_._1275

38. Deoxycytidine aminohydrolase, EC 3.5.4.14, 3.5.4.5
   H2O + H+ + Deoxycytidine → NH3 + Deoxyuridine  (cytosol)
   Genes: 1590_._325_._peg_._1240

39. Cytidine aminohydrolase, EC 3.5.4.5
   H2O + H+ + Cytidine → NH3 + Uridine  (cytosol)
   Genes: 1590_._325_._peg_._1240

40. 5,6-Dihydrothymine:NAD+ oxidoreductase, EC 1.3.1.1
   NAD + Dihydrothymine ⇌ NADH + H+ + Thymine  (cytosol)
   Genes: 1590_._325_._peg_._879

41. ATP:UDP phosphotransferase, EC 2.7.4.6
   ATP + UDP ⇌ ADP + UTP  (cytosol)
   Genes: 1590_._325_._peg_._2426

42. UTP:L-glutamine amido-ligase (ADP-forming), EC 6.3.4.2
   H2O + ATP + L-Glutamine + UTP → ADP + Phosphate + L-Glutamate + CTP + 2 H+  (cytosol)
   Genes: 1590_._325_._peg_._1386 or 1590_._325_._peg_._151

43. UTP:cytidine 5'-phosphotransferase, EC 2.7.1.48
   UTP + Cytidine ⇌ UDP + CMP + H+  (cytosol)
   Genes: 1590_._325_._peg_._1275

Subsystem: Pyrimidine metabolism